AGORA2 Staphylococcus aureus O46, a genome-scale metabolic model of Staphylococcus aureus O46: subsystems with one or two reactions

Polycyclic aromatic hydrocarbon degradation
- 1-Hydroxy-2-naphthoate + 2 H+ + NADH + O2 => 1,2-Naphthalenediol + CO2 + H2O + NAD+ in the cytosol. Salicylate hydroxylase (EC 1.14.13.1), encoded by SAO46_RS12120.
- H+ + NADH + O2 + Salicylic acid, o-Hydroxybenzoic acid => Catechol + CO2 + H2O + NAD+ in the cytosol. salicylate,NADH:oxygen oxidoreductase (1-hydroxylating, decarboxylating) (EC 1.14.13.1), encoded by SAO46_RS12120.

Benzoate degradation
- 2-Hydroxymuconate <=> 4-Oxalocrotonate in the cytosol. 4-oxalocrotonate tautomerase (EC 5.3.2.6), encoded by SAO46_RS07015.

Vitamin B6 metabolism
- H2O + O-Phospho-4-hydroxy-L-threonine => 4-Hydroxy-L-threonine + phosphate in the cytosol. 4-Hydroxy-L-threonine synthase (EC 4.2.3.1), encoded by SAO46_RS06825.
- Glyceraldehyde 3-phosphate + L-glutamine + D-ribulose 5-phosphate(2-) => L-glutamate + 3 H2O + H+ + phosphate + Pyridoxal 5-phosphate in the cytosol. Pyridoxine biosynthesis glutamine amidotransferase (EC 2.4.2.-), encoded by SAO46_RS02870 or SAO46_RS02865.

Aminobenzoate degradation
- 4-nitrophenyl phosphate(2-) + H2O => H+ + phosphate + 4-Hydroxynitrobenzene, p-Nitrophenol in the cytosol. 4-Nitrophenyl phosphate phosphohydrolase (EC 3.1.3.1, 3.1.3.2, 3.1.3.41), encoded by SAO46_RS13855.
- Benzamide + H2O => benzoate + Ammonium in the cytosol. Acylamide aminohydrolase (EC 3.5.1.4), encoded by SAO46_RS10610.

Methane metabolism
- formaldehyde + D-ribulose 5-phosphate(2-) <=> D-arabino-6-Phospho-hex-3-ulose in the cytosol. D-arabino-3-Hexulose 6-phosphate formaldehyde-lyase (EC 4.1.2.43), encoded by SAO46_RS03135.
- D-arabino-6-Phospho-hex-3-ulose <=> D-Fructose 6-phosphate in the cytosol. 6-phospho-3-hexuloisomerase (EC 5.3.1.27), encoded by SAO46_RS03140.

Drug metabolism
- O2 [extracellular space] + R788 (Fostamatinib) [extracellular space] => CO2 [extracellular space] + H+ [cytosol] + phosphate [cytosol] + R406 [extracellular space]. Glycerone Phosphate Phosphohydrolase (Fostamatinib), encoded by 948563.3.560.peg.
- Gemcitabine + H2O + H+ => 2,2-Difluorodeoxyuridine + Ammonium in the cytosol. Cytidine Deaminase (Gemcitabine), encoded by 948563.3.850.peg.

Oxidative phosphorylation
- 4 H+ [cytosol] + 0.5 O2 [cytosol] + Ubiquinol-8 [cytosol] => H2O [cytosol] + 4 H+ [extracellular space] + Ubiquinone-8 [cytosol]. Cytochrome Cbb3 oxidase (Ubiquinol) (EC 1.10.3.10), encoded by 948563.3.2222_10.peg or 948563.3.2223_9.peg or 948563.3.2224_11.peg or 948563.3.2225_12.peg.
- H2O + Diphosphate => H+ + 2 phosphate in the cytosol. Inorganic Diphosphatase (EC 3.6.1.1), encoded by SAO46_RS10430.

tRNA Charging
- L-Glutamyl-tRNA(Glu) + H+ + NADPH => L-Glutamate 1-semialdehyde + NADP+ + tRNA (Glu) in the cytosol. glutamyl-tRNA reductase (EC 1.2.1.70), encoded by SAO46_RS08560.
- ATP + L-glutamate + tRNA (Glu) => AMP + L-Glutamyl-tRNA(Glu) + Diphosphate in the cytosol. Glutamyl-tRNA synthetase (EC 6.1.1.17), encoded by SAO46_RS02910.

Miscellaneous
- CO2 + H2O <=> H+ + Bicarbonate in the cytosol. Carboxylic Acid Dissociation (EC 4.2.1.1), no gene assigned.

Selenoamino acid metabolism
- H2O + selenomethionine <=> 2-Oxobutanoate + Methaneselenol + Ammonium in the cytosol. Cystathionine Gamma-Lyase (EC 4.4.1.1), encoded by 948563.3.1795.peg.

Biosynthesis of siderophore group nonribosomal peptides
- H2O + Isochorismate => 2,3-Dihydro-2,3-dihydroxybenzoate + Pyruvate in the cytosol. isochorismatase (EC 3.3.2.1), encoded by SAO46_RS13955.

Nitrogen metabolism
- NADH + 2 Nitric oxide + 2 O2 => H+ + NAD+ + 2 Nitrate in the cytosol. nitric oxide dioxygenase (EC 1.14.12.17), encoded by 948563.3.587_87.peg.
- NADPH + 2 Nitric oxide + 2 O2 => H+ + NADP+ + 2 Nitrate in the cytosol. nitric oxide dioxygenase (EC 1.14.12.17), encoded by 948563.3.587_87.peg.

Lipoate metabolism
- ATP + Lipoate <=> lipoyl-AMP(1-) + Diphosphate in the cytosol. RE1944 (EC 2.3.1.65), encoded by SAO46_RS01795 or SAO46_RS05080.

Sulfur metabolism
- 5 H+ + 3 NADPH + Sulfite => 3 H2O + Hydrogen sulfide + 3 NADP+ in the cytosol. sulfite reductase (NADPH2) (EC 1.8.1.2), encoded by 948563.3.552_15.peg.
- H+ + NADPH + Oxidized thioredoxin <=> NADP+ + Reduced thioredoxin in the cytosol. Thioredoxin reductase (EC 1.8.1.9), encoded by SAO46_RS12480 or SAO46_RS04215 or SAO46_RS07625.

Others
- H2O + Peptide-L-methionine + Oxidized thioredoxin <=> Peptide-L-methionine (R)-S-oxide + Reduced thioredoxin in the cytosol. Peptide-methionine thioredoxin-disulfide S-oxidoreductase, encoded by SAO46_RS07330 or SAO46_RS05455.